One subsystem of EColiCore2_deFBA (YannickDuport/rdeFBA-Variability), a genome-scale metabolic model of an organism or community that the file does not name: 12 reactions and 12 genes.
The model file names no subsystems; reactions are grouped by the subsystem or pathway that their identifiers have in BiGG, VMH, KEGG or MetaCyc, so a group may be only a fragment of its pathway.

reaction | equation | compartment | EC | gene rule | PMID
3-deoxy -D-manno-octulosonic -acid 8-phosphate synthase | D-Arabinose 5-phosphate + H2O + Phosphoenolpyruvate → 3-Deoxy-D-manno-octulosonate 8-phosphate + Phosphate | cytosol | 2.5.1.55 | R_KDOPS_enzyme_gene | -
3-deoxy-manno-octulosonate-8-phosphatase | H2O + 3-Deoxy-D-manno-octulosonate 8-phosphate → 3-Deoxy-D-manno-2-octulosonate + Phosphate | cytosol | 3.1.3.45 | R_KDOPP_enzyme_gene | -
3-deoxy-manno-octulosonate cytidylyltransferase | CTP C9H12N3O14P3 + 3-Deoxy-D-manno-2-octulosonate → CMP-3-deoxy-D-manno-octulosonate + Diphosphate | cytosol | 2.7.7.38 | R_KDOCT2_enzyme_gene | -
3-deoxy-D-manno-octulosonic acid transferase | CMP-3-deoxy-D-manno-octulosonate + 2,3,2'3'-Tetrakis(beta-hydroxymyristoyl)-D-glucosaminyl-1,6-beta-D-glucosamine 1,4'-bisphosphate → CMP C9H12N3O8P + H+ + KDO-lipid IV(A) | cytosol | 2.4.99.12 | R_MOAT_enzyme_gene | -
3-deoxy-D-manno-octulosonic acid transferase | CMP-3-deoxy-D-manno-octulosonate + KDO-lipid IV(A) → CMP C9H12N3O8P + H+ + KDO(2)-lipid IV(A) | cytosol | 2.4.99.13 | R_MOAT2_enzyme_gene | -
KDO(2)-lipid IV A transport via ABC system (periplasm to extracellular) | ATP C10H12N5O13P3 [cytosol] + H2O [cytosol] + KDO(2)-lipid IV(A) [cytosol] → ADP C10H12N5O10P2 [cytosol] + H+ [cytosol] + KDO(2)-lipid IV(A) [extracellular] + Phosphate [cytosol] | several | - | R_K2L4Aabctex_enzyme_gene | -
UDP-N-acetylglucosamine acyltransferase | (R)-3-Hydroxytetradecanoyl-[acyl-carrier protein] + UDP-N-acetyl-D-glucosamine ⇌ ACP + UDP-3-O-(3-hydroxytetradecanoyl)-N-acetylglucosamine | cytosol | 2.3.1.129 | R_UAGAAT_enzyme_gene | -
UDP-3-O-acetylglucosamine deacetylase | H2O + UDP-3-O-(3-hydroxytetradecanoyl)-N-acetylglucosamine → Acetate + UDP-3-O-(3-hydroxytetradecanoyl)-D-glucosamine | cytosol | 3.5.1.108 | R_UHGADA_enzyme_gene | -
UDP-3-O-(3-hydroxymyristoyl)glucosamine acyltransferase | (R)-3-Hydroxytetradecanoyl-[acyl-carrier protein] + UDP-3-O-(3-hydroxytetradecanoyl)-D-glucosamine → ACP + H+ + UDP-2,3-bis(3-hydroxytetradecanoyl)glucosamine | cytosol | 2.3.1.191 | R_U23GAAT_enzyme_gene | -
Lipid A disaccaride synthase | 2,3-Bis(3-hydroxytetradecanoyl)-beta-D-glucosaminyl 1-phosphate + UDP-2,3-bis(3-hydroxytetradecanoyl)glucosamine → H+ + Lipid A Disaccharide + UDP C9H11N2O12P2 | cytosol | 2.4.1.182 | R_LPADSS_enzyme_gene | -
Tetraacyldisaccharide 4'kinase | ATP C10H12N5O13P3 + Lipid A Disaccharide → ADP C10H12N5O10P2 + H+ + 2,3,2'3'-Tetrakis(beta-hydroxymyristoyl)-D-glucosaminyl-1,6-beta-D-glucosamine 1,4'-bisphosphate | cytosol | 2.7.1.130 | R_TDSK_enzyme_gene | -
UDP-sugar hydrolase | H2O + UDP-2,3-bis(3-hydroxytetradecanoyl)glucosamine → 2 H+ + 2,3-Bis(3-hydroxytetradecanoyl)-beta-D-glucosaminyl 1-phosphate + UMP C9H11N2O9P | cytosol | 3.6.1.54 | R_USHD_enzyme_gene | -

Subsystem: Lipopolysaccharide Biosynthesis / Recycling